One subsystem of 79604.0 (lanl/friendlyNets), a genome-scale metabolic model of Denitrobacterium detoxificans: 4 reactions and 3 genes.
The model file names no subsystems; reactions are grouped by the subsystem or pathway that their identifiers have in BiGG, VMH, KEGG or MetaCyc, so a group may be only a fragment of its pathway.

reaction | equation | compartment | EC | gene rule | PMID
1,4-dihydroxy-2-naphthoate octaprenyltransferase | 1-4-Dihydroxy-2-naphthoate + Farnesylfarnesylgeraniol → CO2 + 2-Demethylmenaquinol 8 + PPi | cytosol | 2.5.1.74 | WP_066662466.1 | -
S-adenosylmethione:2-demthylmenaquinole methyltransferase (menaquinone 8) | S-Adenosyl-L-methionine + 2-Demethylmenaquinol 8 ⇌ S-Adenosyl-homocysteine + H+ + Menaquinol 8 | cytosol | 2.1.1.163 | WP_066660559.1 | -
GTP 7,8-8,9-dihydrolase | H2O + GTP → Formate + H+ + 7,8-Dihydroneopterin 3'-triphosphate | cytosol | 3.5.4.16 | WP_066664768.1 | -
5-demethylubiquinone-8 methyltransferase | S-Adenosyl-L-methionine + 2-Octaprenyl-3-methyl-5-hydroxy-6-methoxy-1,4-benzoquinone → S-Adenosyl-homocysteine + H+ + Ubiquinol-8 | cytosol | 2.1.1.64 | - | -

Genes: WP_066662466.1, WP_066664768.1, WP_066660559.1

Subsystem: superpathway of chorismate metabolism